One subsystem of AGORA2 Streptococcus mutans N34, a genome-scale metabolic model of Streptococcus mutans N34, version 2.01: 6 reactions and 9 genes.

1. Ferroxidase, EC 1.16.3.1
   4 Fe2+ + 4 H+ + O2 -> 4 Fe3+ + 2 H2O  (cytosol)
   Genes: SMU66_RS00475

2. GTP diphosphokinase, EC 2.7.6.5
   ATP + GTP -> AMP + Guanosine 3-diphosphate 5-triphosphate + H+  (cytosol)
   Genes: SMU66_RS04615 or (SMU66_RS03795 or yjbM or WP_002268771.1 or SMU66_RS08570)

3. 5-Nucleotidase (dTMP), EC 3.1.3.35, 3.1.3.5, 3.1.3.89
   H2O + NMN -> phosphate + N-Ribosylnicotinamide  (cytosol)
   Genes: SMU66_RS07900

4. Riboflavin Kinase, EC 2.7.1.26
   ATP + Riboflavin -> ADP + FMN + H+  (cytosol)
   Genes: 857131.3.435_19_17.peg

5. FMN Adenylyltransferase, EC 2.7.7.2
   ATP + FMN + H+ -> FAD + Diphosphate  (cytosol)
   Genes: 857131.3.435_19_17.peg

6. FMN reductase, EC 1.5.1.29
   FMN + H+ + NADH -> Reduced FMN + NAD+  (cytosol)
   Genes: I6L88_RS03975

Genes: SMU66_RS00475, 857131.3.435_19_17.peg, I6L88_RS03975, SMU66_RS04615, SMU66_RS03795, yjbM, WP_002268771.1, SMU66_RS08570, SMU66_RS07900

Subsystem: Vitamin B2 metabolism